Cardiolipin Biosynthesis CL(i-13:0/i-18:0/a-25:0/a-25:0) (SMP0058941, PW059875)

Organism: Homo sapiens
Category: Disease

Summary
Cardiolipin (CL) is an important component of the inner mitochondrial membrane where it constitutes about 20% of the total lipid composition. It is essential for the optimal function of numerous enzymes that are involved in mitochondrial energy metabolism. (Wikipedia) Cardiolipin biosynthesis occurs mainly in the mitochondria, but there also exists an alternative synthesis route for CDP-diacylglycerol that takes place in the endoplasmic reticulum. This second route may supplement this pathway. All membrane-localized enzymes are coloured dark green in the image. First, dihydroxyacetone phosphate (or glycerone phosphate) from glycolysis is used by the cytosolic enzyme glycerol-3-phosphate dehydrogenase [NAD(+)] to synthesize sn-glycerol 3-phosphate. Second, the mitochondrial outer membrane enzyme glycerol-3-phosphate acyltransferase esterifies an acyl-group to the sn-1 position of sn-glycerol 3-phosphate to form 1-acyl-sn-glycerol 3-phosphate (lysophosphatidic acid or LPA). Third, the enzyme 1-acyl-sn-glycerol-3-phosphate acyltransferase converts LPA into phosphatidic acid (PA or 1,2-diacyl-sn-glycerol 3-phosphate) by esterifying an acyl-group to the sn-2 position of the glycerol backbone. PA is then transferred to the inner mitochondrial membrane to continue cardiolipin synthesis. Fourth, magnesium-dependent phosphatidate cytidylyltransferase catalyzes the conversion of PA into CDP-diacylglycerol. Fifth, CDP-diacylglycerol--glycerol-3-phosphate 3-phosphatidyltransferase synthesizes phosphatidylglycerophosphate (PGP). Sixth, phosphatidylglycerophosphatase and protein-tyrosine phosphatase dephosphorylates PGP to form phosphatidylglycerol (PG). Last, cardiolipin synthase catalyzes the synthesis of cardiolipin by transferring a phosphatidyl group from a second CDP-diacylglycerol to PG. It requires a divalent metal cation cofactor. Newly synthesized cardiolipins undergo remodeling, a process carried out by the enzyme tafazzin. A mutated tafazzin gene disrupts this post-synthetic remodeling and causes Barth syndrome (BTHS), an X-linked human disease (PMID: 16973164). BTHS patients seem to lack acyl specificity and consequently, many potential cardiolipin species can exist (PMID: 16226238).

Proteins
Phosphatidate cytidylyltransferase 2 (CDS2, O95674); Cardiolipin synthase (CRLS1, Q9UJA2); CDP-diacylglycerol--glycerol-3-phosphate 3-phosphatidyltransferase, mitochondrial (PGS1, Q32NB8); Glycerol-3-phosphate acyltransferase 1, mitochondrial (GPAM, Q9HCL2); Glycerol-3-phosphate dehydrogenase [NAD(+)], cytoplasmic (GPD1, P21695); Phosphatidylglycerophosphatase and protein-tyrosine phosphatase 1 (PTPMT1, Q8WUK0); 1-acyl-sn-glycerol-3-phosphate acyltransferase epsilon (AGPAT5, Q9NUQ2)

Metabolites
CDP-DG(a-25:0/a-25:0); CDP-DG(i-13:0/i-18:0); CL(i-13:0/i-18:0/a-25:0/a-25:0); Coenzyme A; Cytidine monophosphate; Cytidine triphosphate; Dihydroxyacetone phosphate; Glycerol 3-phosphate; Hydrogen Ion; Isooctadecanoyl-CoA; Isotridecanoyl-CoA; LPA(i-13:0/0:0); NAD; NADH; PA(i-13:0/i-18:0); PG(i-13:0/i-18:0); PGP(i-13:0/i-18:0); Phosphate; Pyrophosphate; Water

Reactions and transport
1. NADH + Dihydroxyacetone phosphate + Hydrogen Ion => NAD + Glycerol 3-phosphate; enzyme: Glycerol-3-phosphate dehydrogenase [NAD(+)], cytoplasmic (GPD1)
2. Isotridecanoyl-CoA + Glycerol 3-phosphate => Coenzyme A + LPA(i-13:0/0:0); enzyme: Glycerol-3-phosphate acyltransferase 1, mitochondrial (GPAM)
3. LPA(i-13:0/0:0) + Isooctadecanoyl-CoA => Coenzyme A + PA(i-13:0/i-18:0); enzyme: 1-acyl-sn-glycerol-3-phosphate acyltransferase epsilon (AGPAT5)
4. Cytidine triphosphate + PA(i-13:0/i-18:0) => CDP-DG(i-13:0/i-18:0) + Pyrophosphate; enzyme: Phosphatidate cytidylyltransferase 2 (CDS2); EC 2.7.7.41
5. CDP-DG(i-13:0/i-18:0) + Glycerol 3-phosphate => Cytidine monophosphate + PGP(i-13:0/i-18:0); enzyme: CDP-diacylglycerol--glycerol-3-phosphate 3-phosphatidyltransferase, mitochondrial (PGS1); EC 2.7.8.5
6. PGP(i-13:0/i-18:0) + Water => PG(i-13:0/i-18:0) + Phosphate; enzyme: Phosphatidylglycerophosphatase and protein-tyrosine phosphatase 1 (PTPMT1)
7. PG(i-13:0/i-18:0) + CDP-DG(a-25:0/a-25:0) => Cytidine monophosphate + CL(i-13:0/i-18:0/a-25:0/a-25:0); enzyme: Cardiolipin synthase (CRLS1)

Linked pathways
Glycolysis via Dihydroxyacetone phosphate

References
PMID 16678169, PMID 21173190, PMID 22409430, PMID 18238778, PMID 16460752, PMID 24549054, PMID 7772607, PMID 14702039, PMID 17974005